One subsystem of 1316409.3 (emmamglass/PATHGENN), a genome-scale metabolic model of Streptococcus sp. HSISB1: 3 reactions and 4 genes.
The model file names no subsystems; reactions are grouped by the subsystem or pathway that their identifiers have in BiGG, VMH, KEGG or MetaCyc, so a group may be only a fragment of its pathway.
Identifiers like sif:Sinf_1297 are KEGG genes, often of other species, which seem to stand in for this genome's matching genes.

reaction | equation | compartment | EC | gene rule | PMID
3'-Phospho-5'-Adenylyl Sulfate 3'-Phosphohydrolase | H2O + 3-phosphoadenylylsulfate -> Phosphate + APS | cytosol | 3.1.3.7 | sif:Sinf_1297 or ssg:Selsp_1150 or roc:HF520_08895 | -
thiosulfate:cyanide sulfurtranserase | HCN + H2S2O3 <-> Thiocyanate + H+ + Sulfite | cytosol | 2.8.1.1 | frc:KX01_414 | -
L-Homocysteine Hydrogen-Sulfide-Lyase (Deaminating; 2-Oxobutanoate-Forming) | H2O + Homocysteine -> NH3 + H+ + 2-Oxobutyrate + H2S | cytosol | 4.4.1.2 | - | -

Genes: sif:Sinf_1297, ssg:Selsp_1150, roc:HF520_08895, frc:KX01_414

Subsystem: Sulfur metabolism